One subsystem of 1316254.3 (emmamglass/PATHGENN), a genome-scale metabolic model of Veillonella parvula HSIVP1: 15 reactions and 17 genes.
The model file names no subsystems; reactions are grouped by the subsystem or pathway that their identifiers have in BiGG, VMH, KEGG or MetaCyc, so a group may be only a fragment of its pathway.
Identifiers like vat:B7L28_02070 are KEGG genes, often of other species, which seem to stand in for this genome's matching genes.

1. 2-Oxosuccinamate amidohydrolase, EC 3.5.1.-, 3.5.1.3
   2-Oxosuccinamate + H2O <-> NH3 + Oxaloacetate  (cytosol)
   Genes: vat:B7L28_02070

2. 2-oxoglutarate-glutamate aminotransferase, EC 2.6.1.1
   2-Oxoglutarate + L-Aspartate <-> L-Glutamate + Oxaloacetate  (cytosol)
   Genes: vpr:Vpar_0075

3. GOGAT, EC 1.4.1.13
   NADP + 2 L-Glutamate <-> NADPH + 2-Oxoglutarate + L-Glutamine + H+  (cytosol)
   Genes: vpr:Vpar_1719 or vpr:Vpar_1637

4. Glutamate Dehydrogenase 2, EC 1.4.1.3, 1.4.1.4
   H2O + NADP + L-Glutamate <-> NADPH + NH3 + 2-Oxoglutarate + H+  (cytosol)
   Genes: vpr:Vpar_1719 or vpr:Vpar_1637 or vpr:Vpar_1550

5. 2-Oxoglutaramate amidohydrolase, EC 3.5.1.-, 3.5.1.111, 3.5.1.3
   2-Oxoglutaramate + H2O <-> NH3 + 2-Oxoglutarate  (cytosol)
   Genes: vat:B7L28_02070

6. L-Glutamate:NAD+ oxidoreductase (deaminating), EC 1.4.1.2, 1.4.1.3, 1.4.1.4
   H2O + NAD + L-Glutamate <-> NADH + NH3 + 2-Oxoglutarate + H+  (cytosol)
   Genes: vpr:Vpar_1550

7. AS, EC 6.3.5.4
   L-Glutamine + H2O + ATP + L-Aspartate -> L-Asparagine + PPi + AMP + L-Glutamate + 2 H+  (cytosol)
   Genes: cai:Caci_5966

8. Glutamate-Ammonia Ligase, EC 6.3.1.2
   ATP + NH3 + L-Glutamate -> ADP + Phosphate + L-Glutamine + H+  (cytosol)
   Genes: vpr:Vpar_0890

9. GLUN, EC 3.5.1.2, 3.5.1.38, 6.3.5.4
   H2O + L-Glutamine -> NH3 + L-Glutamate  (cytosol)
   Genes: vpr:Vpar_0566 or haxi:HAALTHF_04080n or vpr:Vpar_0565

10. Glucosamine--Fructose-6-Phosphate Aminotransferase (Isomerizing), EC 2.6.1.16
   L-Glutamine + D-fructose-6-phosphate <-> D-Glucosamine phosphate + L-Glutamate  (cytosol)
   Genes: vdn:NCTC11831_00285 or vpr:Vpar_0299

11. ASNN, EC 3.5.1.1, 3.5.1.38
   H2O + L-Asparagine -> NH3 + L-Aspartate  (cytosol)
   Genes: vpr:Vpar_0278

12. ARGSS, EC 6.3.4.5
   Citrulline + ATP + L-Aspartate -> L-Argininosuccinate + PPi + AMP + 2 H+  (cytosol)
   Genes: vpr:Vpar_1568

13. 2-(Nomega-L-arginino)succinate arginine-lyase (fumarate-forming), EC 4.3.2.1
   L-Argininosuccinate <-> L-Arginine + Fumarate  (cytosol)
   Genes: vpr:Vpar_1567

14. L-Aspartate ammonia-lyase, EC 3.5.1.38, 4.3.1.1
   L-Aspartate <-> NH3 + Fumarate  (cytosol)
   Genes: vpr:Vpar_1504

15. Aspartate Racemase, EC 5.1.1.13
   L-Aspartate <-> D-Aspartate  (cytosol)
   Genes: vpr:Vpar_0296

Subsystem: Alanine, aspartate and glutamate metabolism